beta-Alanine metabolism in Firmicutes bacterium CAG:555 (metagenomic species pangenome msp_0734)
Subsystem of Gut microbiome atlas model msp_0734, a genome-scale metabolic model of Firmicutes bacterium CAG:555 (metagenomic species pangenome msp_0734). It holds 4 reactions.
The model file names no subsystems; reactions are grouped by the subsystem or pathway that their identifiers have in BiGG, VMH, KEGG or MetaCyc, so a group may be only a fragment of its pathway.

1. Malonyl-CoA carboxy-lyase (rxn00174), EC 4.1.1.9
   H+ + Malonyl-CoA → CO2 + Acetyl-CoA  (cytosol)

2. beta-Aminopropion aldehyde:NAD+ oxidoreductase (rxn00653), EC 1.2.1.3
   H2O + NAD + 3-Aminopropanal → NADH + 2 H+ + beta-Alanine  (cytosol)

3. 3-Hydroxypropionyl-CoA hydro-lyase (rxn02181), EC 4.2.1.17
   3-Hydroxypropanoyl-CoA ⇌ H2O + Acrylyl-CoA  (cytosol)

4. Propanoyl-CoA:(acceptor) 2,3-oxidoreductase (rxn00673), EC 1.3.99.3
   Acrylyl-CoA + FADH2 → FAD + Propionyl-CoA  (cytosol)